One subsystem of AGORA2 Escherichia coli DEC3D, a genome-scale metabolic model of Escherichia coli DEC3D, version 2.01: 3 reactions and 4 genes.

reaction | equation | compartment | EC | gene rule | PMID
Octopamine hydro-lyase (deaminating) | p-Hydroxyphenylethanolamine ⇌ (4-hydroxyphenyl)acetaldehyde + Ammonium | cytosol | - | WP_000174589.1 or BC43_RS10950 | -
NADH:trimethylamine-N-oxide oxidoreductase, irreversible | Flavin adenine dinucleotide oxidized + Water + trimethylamine → Flavin adenine dinucleotide reduced + proton + Trimethylamine N-oxide | cytosol | - | BC43_RS13640 or BC43_RS18935 | -
NADH:trimethylamine-N-oxide oxidorductase, irreversible | 2 proton + Nicotinamide adenine dinucleotide - reduced + Trimethylamine N-oxide → Water + Nicotinamide adenine dinucleotide + trimethylamine | cytosol | - | BC43_RS18935 or BC43_RS13640 | -

Genes: BC43_RS13640, BC43_RS18935, WP_000174589.1, BC43_RS10950

Subsystem: Primary amine metabolism